A KEGG organism pathway
Organism: Acinetobacter sp. NyZ410 (Prokaryotes > Bacteria > other Gammaproteobacteria > Acinetobacter)
The steps and any description are KEGG's general ones. This genome's genes are matched to them by orthology.
Only part of this genome's gene assignments is listed here.

Reactions:
Acetyl-CoA => Malonyl-CoA. ATP + Acetyl-CoA + HCO3- <=> ADP + Orthophosphate + Malonyl-CoA (R00742, EC 6.4.1.2). Catalysed by acetyl-CoA carboxylase, biotin carboxylase subunit: accC (MTO68_12905); acetyl-CoA carboxylase carboxyl transferase subunit beta: accD (MTO68_19515).
Succinate <=> Fumarate. Quinone + Succinate <=> Hydroquinone + Fumarate (R02164, EC 1.3.5.1). Catalysed by succinate dehydrogenase membrane anchor subunit: sdhD (MTO68_16885).
Fumarate <=> (S)-Malate. (S)-Malate <=> Fumarate + H2O (R01082, EC 4.2.1.2). Catalysed by fumarate hydratase, class II: fumC (MTO68_11295).
Phosphoenolpyruvate => Oxaloacetate. Orthophosphate + Oxaloacetate <=> H2O + Phosphoenolpyruvate + CO2 (R00345, EC 4.1.1.31). Catalysed by phosphoenolpyruvate carboxylase: ppc (MTO68_00250).
Succinate => Succinyl-CoA. ATP + Succinate + CoA <=> ADP + Orthophosphate + Succinyl-CoA (R00405, EC 6.2.1.5). Catalysed by succinyl-CoA synthetase alpha subunit: sucD (MTO68_16845); succinyl-CoA synthetase beta subunit: sucC (MTO68_16850).
10-Formyltetrahydrofolate => 5,10-Methenyltetrahydrofolate. 5,10-Methenyltetrahydrofolate + H2O <=> 10-Formyltetrahydrofolate + H+ (R01655, EC 3.5.4.9). Catalysed by methylenetetrahydrofolate dehydrogenase (NADP+) / methenyltetrahydrofolate cyclohydrolase: folD (MTO68_05370).
5,10-Methenyltetrahydrofolate => 5,10-Methylenetetrahydrofolate. 5,10-Methylenetetrahydrofolate + NADP+ <=> 5,10-Methenyltetrahydrofolate + NADPH (R01220, EC 1.5.1.5). Catalysed by methylenetetrahydrofolate dehydrogenase (NADP+) / methenyltetrahydrofolate cyclohydrolase: folD.
5,10-Methylenetetrahydrofolate => 5-Methyltetrahydrofolate. 5-Methyltetrahydrofolate + NAD+ <=> 5,10-Methylenetetrahydrofolate + NADH + H+ (R07168, EC 1.5.1.54). Catalysed by methylenetetrahydrofolate reductase (NADH): metF (MTO68_16235).

This pathway is Carbon fixation pathways in prokaryotes - Acinetobacter sp. NyZ410.
KEGG pathway acny00720
Class: Metabolism > Energy metabolism
